One subsystem of filtered-Reactions.tbl (DriesClose/Validation-PaRMMoSaHN), a genome-scale metabolic model of an organism or community that the file does not name: 3 reactions and 1 gene.

reaction | equation | compartment | EC | gene rule | PMID
S-Adenosylmethioninamine:putrescine 3-aminopropyltransferase | Putrescine + S-Adenosylmethioninamine <-> H+ + 5-Methylthioadenosine + Spermidine | cytosol | 2.5.1.16 | OCPOBL_11145 | -
S-adenosylmethioninamine:spermidine 3-aminopropyltransferase | S-Adenosylmethioninamine + Spermidine <-> H+ + 5-Methylthioadenosine + Spermine | cytosol | 2.5.1.16 | OCPOBL_11145 | -
S-adenosylmethioninamine:cadaverine 3-aminopropyltransferase | Cadaverine + S-Adenosylmethioninamine <-> H+ + 5-Methylthioadenosine + Aminopropylcadaverine | cytosol | 2.5.1.16 | OCPOBL_11145 | -

Subsystem: spermidine biosynthesis I